# Sulfur relay system - Serratia marcescens SM39
KEGG pathway smar04122
Organism: Serratia marcescens SM39 (Prokaryotes > Bacteria > Enterobacteria > Serratia)
Genes are placed on KEGG's reference pathway by orthology. The organism may not use every step.
Class: Genetic Information Processing > Folding, sorting and degradation

[Interactions and regulation (reference wiring, genes placed by orthology)]
* iscS activates SM39_0868 [TST].
* iscS activates tusA.
* tusA activates tusD.
* tusD activates tusC and tusE.
* tusE activates trmU by binding.
* moaD binds moeB.
* moaD activates moaE.
* iscS activates moeB.
* tusB activates tusC.
* iscS activates thiI.
* thiI binds thiF.
* thiS activates thiF.

[Genes]
* iscS (SM39_3228): cysteine desulfurase [K04487; EC 2.8.1.7]
* SM39_0868: 3-mercaptopyruvate sulfurtransferase [K01011; EC 2.8.1.1, 2.8.1.2]
* tusA (SM39_4295): tRNA 2-thiouridine synthesizing protein A [K04085; EC 2.8.1.-]
* tusB (SM39_4004): tRNA 2-thiouridine synthesizing protein B [K07237]
* tusC (SM39_4005): tRNA 2-thiouridine synthesizing protein C [K07236]
* tusD (SM39_4006): sulfurtransferase TusD [K07235; EC 2.8.1.-]
* tusE (SM39_1267): sulfur transfer protein [K11179; EC 2.8.1.-]
* trmU (SM39_1502): tRNA (5-methylaminomethyl-2-thiouridylate)-methyltransferase [K00566; EC 2.8.1.13]
* moaE (SM39_0744): molybdopterin synthase, large subunit [K03635; EC 2.8.1.12]
* moaA (SM39_0740): molybdopterin biosynthesis, protein A [K03639; EC 4.1.99.22]
* moaD (SM39_0743): molybdopterin synthase, small subunit [K03636]
* moeB (SM39_0980): molybdopterin synthase sulfurylase [K21029; EC 2.7.7.80]
* moaC (SM39_0742): molybdopterin biosynthesis, protein C [K03637; EC 4.6.1.17]
* mog (SM39_0008): predicted molybdochelatase [K03831; EC 2.7.7.75]
* moaB (SM39_0741): molybdopterin biosynthesis, protein B [K03638; EC 2.7.7.75]
* thiI (SM39_0385): sulfurtransferase required for thiamine and 4-thiouridine biosynthesis [K03151; EC 2.8.1.4]
* thiS (SM39_4220): sulphur carrier protein [K03154]
* thiF (SM39_4219): thiamine biosynthesis adenylyltransferase [K03148; EC 2.7.7.73]
